AGORA2 Escherichia coli B41: Histidine metabolism
Organism: Escherichia coli B41
16 reactions and 17 genes.

- ATP + 5-Phospho-alpha-D-ribose 1-diphosphate => Diphosphate + 1-(5-Phosphoribosyl)-ATP in the cytosol. ATP phosphoribosyltransferase (EC 2.4.2.17), encoded by 869694.4.1786_1.peg.
- H2O + 1-(5-Phosphoribosyl)-ATP => H+ + Diphosphate + 1-(5-Phosphoribosyl)-AMP in the cytosol. phosphoribosyl-ATP pyrophosphatase (EC 3.6.1.31), encoded by 869694.4.1793_5_4.peg.
- H2O + 1-(5-Phosphoribosyl)-AMP => 1-(5-Phosphoribosyl)-5-[(5-phosphoribosylamino)methylideneamino]imidazole-4-carboxamide in the cytosol. phosphoribosyl-AMP cyclohydrolase (EC 3.5.4.19), encoded by 869694.4.1793_5_4.peg.
- 1-(5-Phosphoribosyl)-5-[(5-phosphoribosylamino)methylideneamino]imidazole-4-carboxamide <=> 5-[(5-phospho-1-deoxyribulos-1-ylamino)methylideneamino]-1-(5-phosphoribosyl)imidazole-4-carboxamide in the cytosol. 1-(5-phosphoribosyl)-5-[(5-phosphoribosylamino)methylideneamino)imidazole-4-carboxamide isomerase (EC 5.3.1.16), encoded by 869694.4.1791_6.peg.
- L-glutamine + 5-[(5-phospho-1-deoxyribulos-1-ylamino)methylideneamino]-1-(5-phosphoribosyl)imidazole-4-carboxamide => 5-Amino-1-(5-Phospho-D-ribosyl)imidazole-4-carboxamide + D-erythro-1-(Imidazol-4-yl)glycerol 3-phosphate + L-glutamate + H+ in the cytosol. Imidazole-glycerol-3-phosphate synthase (EC 2.4.2.-), encoded by 869694.4.1790_7.peg.
- D-erythro-1-(Imidazol-4-yl)glycerol 3-phosphate => H2O + 3-(Imidazol-4-yl)-2-oxopropyl phosphate in the cytosol. imidazoleglycerol-phosphate dehydratase (EC 4.2.1.19), encoded by 869694.4.1789_11_8.peg.
- 2-Oxoglutarate + L-Histidinol phosphate <=> L-glutamate + 3-(Imidazol-4-yl)-2-oxopropyl phosphate in the cytosol. Histidinol-phosphate aminotransferase (EC 2.6.1.9), encoded by 869694.4.1788_9.peg.
- N-Formimidoyl-L-glutamate + H2O + H+ => Formamide + L-glutamate in the cytosol. formimidoylglutamase (EC 3.5.3.8), encoded by ECB41_RS02735.
- H2O + L-Histidinol phosphate => L-Histidinol + phosphate in the cytosol. histidinol-phosphatase (EC 3.1.3.15), encoded by 869694.4.1789_11_8.peg.
- H2O + L-Histidinol + 2 NAD+ => 3 H+ + L-histidine + 2 NADH in the cytosol. histidinol dehydrogenase (EC 1.1.1.23), encoded by 869694.4.1787_15.peg.
- H+ + L-histidine => CO2 + Histamine in the cytosol. Histidine Decarboxylase (EC 4.1.1.22, 4.1.1.28), encoded by ECB41_RS02980 or WP_001005586.1.
- L-Histidinol + NAD+ <=> H+ + L-Histidinal + NADH in the cytosol. L-histidinol:NAD+ oxidoreductase, encoded by (ECB41_RS14755 or WP_001375298.1) or (ECB41_RS14755 or WP_001375298.1).
- H2O + L-Histidinal + NAD+ => 2 H+ + L-histidine + NADH in the cytosol. L-histidinal:NAD+ oxidoreductase, encoded by (WP_001375298.1 or ECB41_RS14755) or (WP_001375298.1 or ECB41_RS14755).
- H2O + imidazole-4-acetaldehyde + NAD+ => 2 H+ + imidazol-4-ylacetate + NADH in the cytosol. Imidazole Acetaldeyde Dehydrogenase (EC 1.2.1.3), encoded by WP_000138633.1 or WP_000153502.1 or WP_000183980.1.
- H2O + Indole-3-acetamide => indole-3-acetate + Ammonium in the cytosol. iad[c] amidohydrolase (EC 3.5.1.4), encoded by ECB41_RS06165.
- H2O + N-Formyl-L-aspartate <=> L-aspartate + Formate in the cytosol. N-Formyl-L-aspartate amidohydrolase, encoded by ECB41_RS16000.

Genes: 869694.4.1786_1.peg, ECB41_RS02735, ECB41_RS02980, WP_001005586.1, 869694.4.1787_15.peg, ECB41_RS14755, WP_001375298.1, 869694.4.1789_11_8.peg, 869694.4.1788_9.peg, 869694.4.1790_7.peg, WP_000138633.1, WP_000153502.1, WP_000183980.1, ECB41_RS06165, ECB41_RS16000, 869694.4.1793_5_4.peg, 869694.4.1791_6.peg